One subsystem of Path2Models BMID000000140720, a genome-scale metabolic model of Mycobacterium bovis (strain BCG / Pasteur 1173P2): 25 reactions and 48 genes.
The model assigns no subsystems; reactions are grouped by the KEGG pathway of their KEGG reaction, so a group may be only a fragment of its pathway. Arrows are two-way because the pipeline did not curate directions.

1. 10-Formyltetrahydrofolate:L-methionyl-tRNA N-formyltransferase, EC 2.1.2.9
   (6S)-5,6,7,8-tetrahydrofolate + N-formylmethionyl-tRNA(fMet) <=> 10-formyltetrahydrofolate(2-) + Met-tRNA(Met)  (intracellular)
   Genes: BCG_1467

2. L-Methionine:tRNAMet ligase (AMP-forming), EC 6.1.1.10
   H(+) + diphosphate(3-) + AMP + Met-tRNA(Met) <=> ATP + L-methionine zwitterion + tRNA(Met)  (intracellular)
   Genes: BCG_1064c or MetaCyc_GJW7_1082_MONOMER

3. L-Cysteine:tRNA(Cys) ligase (AMP-forming), EC 6.1.1.16
   H(+) + ATP + L-cysteine zwitterion + tRNA(Cys) <=> diphosphate(3-) + AMP + L-cysteinyl-tRNA(Cys)  (intracellular)
   Genes: BCG_3645c or MetaCyc_GJW7_2173_MONOMER or MetaCyc_GJW7_3688_MONOMER

4. L-glutamate:tRNA(Glu) ligase (AMP-forming), EC 6.1.1.17, 6.1.1.24
   ATP + L-glutamate + tRNA(Glu) <=> diphosphate(3-) + AMP + L-glutamyl-tRNA(Glu)  (intracellular)
   Genes: BCG_3013c or MetaCyc_GJW7_3055_MONOMER

5. Glu-tRNA(Gln):L-glutamine amido-ligase(ADP-forming), EC 6.3.5.7
   H2O + ATP + L-glutamine zwitterion + L-glutamyl-tRNA(Glu) <=> 2 H(+) + ADP + L-glutamate + Gln-tRNA(Gln) + phosphate  (intracellular)
   Genes: BCG_3031c or BCG_3033c or BCG_3034c or MetaCyc_GJW7_3073_MONOMER or MetaCyc_GJW7_3075_MONOMER or MetaCyc_GJW7_3076_MONOMER

6. L-Glutamine:tRNA(Gln) ligase (AMP-forming), EC 6.1.1.18
   H(+) + diphosphate(3-) + AMP + Gln-tRNA(Gln) <=> ATP + L-glutamine zwitterion + tRNA(Gln)  (intracellular)

7. Asp-tRNA(Asn):L-glutamine amido-ligase (ADP-forming), EC 6.3.5.6
   H2O + ATP + L-glutamine zwitterion + L-aspartyl-tRNA(Asn) <=> 2 H(+) + ADP + L-glutamate + Asn-tRNA(Asn) + phosphate  (intracellular)
   Genes: BCG_3031c or BCG_3033c or BCG_3034c

8. L-Asparagine:tRNA(Asn) ligase (AMP-forming), EC 6.1.1.22
   H(+) + diphosphate(3-) + AMP + Asn-tRNA(Asn) <=> L-asparagine zwitterion + ATP + tRNA(Asn)  (intracellular)

9. L-Glutamate:tRNA(Gln) ligase (AMP-forming), EC 6.1.1.24
   H(+) + ATP + tRNA(Gln) + L-glutamate <=> diphosphate(3-) + AMP + L-glutamyl-tRNA(Glu)  (intracellular)
   Genes: MetaCyc_GJW7_3055_MONOMER

10. L-Isoleucine:tRNA(Ile) ligase (AMP-forming), EC 6.1.1.5
   H(+) + diphosphate(3-) + AMP + L-isoleucyl-tRNA(Ile) <=> L-isoleucine zwitterion + ATP + tRNA(Ile)  (intracellular)
   Genes: BCG_1588 or MetaCyc_GJW7_1613_MONOMER

11. L-Histidine:tRNA(His) ligase (AMP-forming), EC 6.1.1.21
   H(+) + diphosphate(3-) + AMP + L-histidyl-tRNA(His) <=> L-histidine zwitterion + ATP + tRNA(His)  (intracellular)
   Genes: BCG_2603c or MetaCyc_GJW7_2639_MONOMER

12. L-Phenylalanine:tRNA(Ala) ligase (AMP-forming), EC 6.1.1.20
   H(+) + diphosphate(3-) + AMP + L-phenylalanyl-tRNA(Phe) <=> ATP + tRNA(Phe) + L-phenylalanine  (intracellular)
   Genes: BCG_1688 or BCG_1689 or MetaCyc_GJW7_1714_MONOMER or MetaCyc_GJW7_1715_MONOMER

13. L-Arginine:tRNA(Arg) ligase (AMP-forming), EC 6.1.1.19
   2 H(+) + diphosphate(3-) + AMP + Arg-tRNA(Arg) <=> ATP + L-argininium(1+) + tRNA(Arg)  (intracellular)
   Genes: BCG_1352 or MetaCyc_GJW7_1373_MONOMER

14. glycine:tRNA(Gly) ligase (AMP-forming), EC 6.1.1.14
   H(+) + diphosphate(3-) + AMP + glycyl-tRNA(Gly) <=> glycine + ATP + tRNA(Gly)  (intracellular)
   Genes: BCG_2371c or MetaCyc_GJW7_2402_MONOMER

15. L-Aspartate:tRNA(Asp) ligase (AMP-forming), EC 6.1.1.12, 6.1.1.23
   ATP + L-aspartate(1-) + tRNA(Asp) <=> diphosphate(3-) + AMP + L-aspartyl-tRNA(Asn)  (intracellular)
   Genes: BCG_2595c or MetaCyc_GJW7_2631_MONOMER

16. L-Serine:tRNA(Ser) ligase (AMP-forming), EC 6.1.1.11
   H(+) + diphosphate(3-) + AMP + L-seryl-tRNA(Ser) <=> ATP + L-serine + tRNA(Ser)  (intracellular)
   Genes: BCG_3897c or MetaCyc_GJW7_3948_MONOMER

17. L-serine:tRNASec ligase (AMP-forming), EC 6.1.1.11
   H(+) + ATP + L-serine + tRNA(Sec) <=> diphosphate(3-) + AMP + L-seryl-tRNA(Sec)  (intracellular)
   Genes: BCG_3897c or MetaCyc_GJW7_3948_MONOMER

18. L-Valine:tRNAVal ligase (AMP-forming), EC 6.1.1.9
   H(+) + diphosphate(3-) + AMP + L-valyl-tRNA(Val) <=> L-valine zwitterion + ATP + tRNA(Val)  (intracellular)
   Genes: BCG_2468c or MetaCyc_GJW7_2499_MONOMER

19. L-Alanine:tRNA(Ala) ligase (AMP-forming), EC 6.1.1.7
   H(+) + diphosphate(3-) + AMP + Ala-tRNA(Ala) <=> ATP + L-alanine zwitterion + tRNA(Ala)  (intracellular)
   Genes: BCG_2578c or MetaCyc_GJW7_2614_MONOMER

20. L-Lysine:tRNALys ligase (AMP-forming), EC 6.1.1.6
   H(+) + ATP + L-lysinium(1+) + MNXM95609 <=> diphosphate(3-) + AMP + L-lysyl-tRNA(Lys)  (intracellular)
   Genes: BCG_1679c or BCG_3663c or MetaCyc_GJW7_1705_MONOMER or MetaCyc_GJW7_3706_MONOMER

21. L-Leucine:tRNA(Leu) ligase (AMP-forming), EC 6.1.1.4
   H(+) + diphosphate(3-) + AMP + Leu-tRNA(Leu) <=> L-leucine zwitterion + ATP + tRNA(Leu)  (intracellular)
   Genes: BCG_0072 or MetaCyc_GJW7_77_MONOMER

22. L-Threonine:tRNA(Thr) ligase (AMP-forming), EC 6.1.1.3
   H(+) + diphosphate(3-) + AMP + L-threonyl-tRNA(Thr) <=> L-threonine zwitterion + ATP + tRNA(Thr)  (intracellular)
   Genes: BCG_2639c or MetaCyc_GJW7_2675_MONOMER

23. L-Tryptophan -tRNA(Trp) ligase (AMP-forming), EC 6.1.1.2
   H(+) + diphosphate(3-) + AMP + L-tryptophyl-tRNA(Trp) <=> ATP + tRNA(Trp) + L-tryptophan zwitterion  (intracellular)
   Genes: BCG_3407c or MetaCyc_GJW7_3450_MONOMER

24. L-Tyrosine:tRNA(Tyr) ligase (AMP-forming), EC 6.1.1.1
   H(+) + diphosphate(3-) + AMP + L-tyrosyl-tRNA(Tyr) <=> ATP + L-tyrosine zwitterion + tRNA(Tyr)  (intracellular)
   Genes: BCG_1727 or MetaCyc_GJW7_1753_MONOMER

25. L-proline:tRNA(Pro) ligase (AMP-forming), EC 6.1.1.15
   H(+) + diphosphate(3-) + AMP + L-prolyl-tRNA(Pro) <=> L-proline + ATP + tRNA(Pro)  (intracellular)
   Genes: BCG_2865c or MetaCyc_GJW7_2905_MONOMER

Subsystem: Aminoacyl-tRNA biosynthesis